Reactions with no subsystem in an organism or community that the file does not name (part 71 of 107)
Subsystem of modelKMX_EST (edkerk/pcSecYeastSpecies), a genome-scale metabolic model of an organism or community that the file does not name. It holds 17129 reactions and 738 genes.

reaction | equation | compartment | EC | gene rule | PMID
r_KLMA_20354_peptide_translation | 783 ATP + 1566 H2O + 783 GTP + 30 Val-tRNA(Val) + 25 Ile-tRNA(Ile) + 39 Leu-tRNA(Leu) + 2 Trp-tRNA(Trp) + 4 Met-tRNA(Met) + 14 His-tRNA(His) + 11 Tyr-tRNA(Tyr) + 44 Ala-tRNA(Ala) + 20 Asn-tRNA(Asn) + 13 Gln-tRNA(Gln) + 29 Gly-tRNA(Gly) + 21 Lys-tRNA(Lys) + 13 Phe-tRNA(Phe) + 17 Pro-tRNA(Pro) + 31 Ser-tRNA(Ser) + 25 Thr-tRNA(Thr) + 20 Asp-tRNA(Asp) + 12 s_0428 + 21 s_0748 -> 1566 H+ + 783 ADP + 1566 phosphate + 783 GDP + 30 tRNA(Val), cytoplasmic + 25 tRNA(Ile), cytoplasmic + 39 tRNA(Leu), cytoplasmic + 2 tRNA(Trp), cytoplasmic + 4 tRNA(Met), cytoplasmic + 14 tRNA(His), cytoplasmic + 11 tRNA(Tyr), cytoplasmic + 44 tRNA(Ala), cytoplasmic + 20 tRNA(Asn), cytoplasmic + 13 tRNA(Gln), cytoplasmic + 29 tRNA(Gly), cytoplasmic + 21 tRNA(Lys), cytoplasmic + 13 tRNA(Phe), cytoplasmic + 17 tRNA(Pro), cytoplasmic + 31 tRNA(Ser), cytoplasmic + 25 tRNA(Thr), cytoplasmic + 20 tRNA(Asp), cytoplasmic + KLMA 20354 peptide + 12 s_1583 + 21 s_1591 | cytoplasm | - | - | -
r_KLMA_20366_peptide_translation | 1029 ATP + 2058 H2O + 1029 GTP + 45 Val-tRNA(Val) + 56 Ile-tRNA(Ile) + 54 Leu-tRNA(Leu) + 12 Trp-tRNA(Trp) + 8 Met-tRNA(Met) + 5 Cys-tRNA(Cys) + 12 His-tRNA(His) + 32 Tyr-tRNA(Tyr) + 27 Ala-tRNA(Ala) + 29 Asn-tRNA(Asn) + 10 Gln-tRNA(Gln) + 35 Gly-tRNA(Gly) + 20 Lys-tRNA(Lys) + 33 Phe-tRNA(Phe) + 21 Pro-tRNA(Pro) + 47 Ser-tRNA(Ser) + 24 Thr-tRNA(Thr) + 14 Asp-tRNA(Asp) + 7 s_0428 + 23 s_0748 -> 2058 H+ + 1029 ADP + 2058 phosphate + 1029 GDP + 45 tRNA(Val), cytoplasmic + 56 tRNA(Ile), cytoplasmic + 54 tRNA(Leu), cytoplasmic + 12 tRNA(Trp), cytoplasmic + 8 tRNA(Met), cytoplasmic + 5 tRNA(Cys), cytoplasmic + 12 tRNA(His), cytoplasmic + 32 tRNA(Tyr), cytoplasmic + 27 tRNA(Ala), cytoplasmic + 29 tRNA(Asn), cytoplasmic + 10 tRNA(Gln), cytoplasmic + 35 tRNA(Gly), cytoplasmic + 20 tRNA(Lys), cytoplasmic + 33 tRNA(Phe), cytoplasmic + 21 tRNA(Pro), cytoplasmic + 47 tRNA(Ser), cytoplasmic + 24 tRNA(Thr), cytoplasmic + 14 tRNA(Asp), cytoplasmic + KLMA 20366 peptide + 7 s_1583 + 23 s_1591 | cytoplasm | - | - | -
r_KLMA_20368_peptide_translation | 621 ATP + 1242 H2O + 621 GTP + 28 Val-tRNA(Val) + 22 Ile-tRNA(Ile) + 36 Leu-tRNA(Leu) + 7 Trp-tRNA(Trp) + 12 Met-tRNA(Met) + 4 Cys-tRNA(Cys) + 6 His-tRNA(His) + 21 Tyr-tRNA(Tyr) + 22 Ala-tRNA(Ala) + 8 Asn-tRNA(Asn) + 11 Gln-tRNA(Gln) + 21 Gly-tRNA(Gly) + 13 Lys-tRNA(Lys) + 18 Phe-tRNA(Phe) + 18 Pro-tRNA(Pro) + 17 Ser-tRNA(Ser) + 16 Thr-tRNA(Thr) + 6 Asp-tRNA(Asp) + 10 s_0428 + 14 s_0748 -> 1242 H+ + 621 ADP + 1242 phosphate + 621 GDP + 28 tRNA(Val), cytoplasmic + 22 tRNA(Ile), cytoplasmic + 36 tRNA(Leu), cytoplasmic + 7 tRNA(Trp), cytoplasmic + 12 tRNA(Met), cytoplasmic + 4 tRNA(Cys), cytoplasmic + 6 tRNA(His), cytoplasmic + 21 tRNA(Tyr), cytoplasmic + 22 tRNA(Ala), cytoplasmic + 8 tRNA(Asn), cytoplasmic + 11 tRNA(Gln), cytoplasmic + 21 tRNA(Gly), cytoplasmic + 13 tRNA(Lys), cytoplasmic + 18 tRNA(Phe), cytoplasmic + 18 tRNA(Pro), cytoplasmic + 17 tRNA(Ser), cytoplasmic + 16 tRNA(Thr), cytoplasmic + 6 tRNA(Asp), cytoplasmic + KLMA 20368 peptide + 10 s_1583 + 14 s_1591 | cytoplasm | - | - | -
r_KLMA_20370_peptide_translation | 977 ATP + 1954 H2O + 977 GTP + 26 Val-tRNA(Val) + 31 Ile-tRNA(Ile) + 52 Leu-tRNA(Leu) + 6 Trp-tRNA(Trp) + 5 Met-tRNA(Met) + 2 Cys-tRNA(Cys) + 7 His-tRNA(His) + 16 Tyr-tRNA(Tyr) + 30 Ala-tRNA(Ala) + 28 Asn-tRNA(Asn) + 23 Gln-tRNA(Gln) + 30 Gly-tRNA(Gly) + 37 Lys-tRNA(Lys) + 29 Phe-tRNA(Phe) + 25 Pro-tRNA(Pro) + 38 Ser-tRNA(Ser) + 26 Thr-tRNA(Thr) + 25 Asp-tRNA(Asp) + 15 s_0428 + 37 s_0748 -> 1954 H+ + 977 ADP + 1954 phosphate + 977 GDP + 26 tRNA(Val), cytoplasmic + 31 tRNA(Ile), cytoplasmic + 52 tRNA(Leu), cytoplasmic + 6 tRNA(Trp), cytoplasmic + 5 tRNA(Met), cytoplasmic + 2 tRNA(Cys), cytoplasmic + 7 tRNA(His), cytoplasmic + 16 tRNA(Tyr), cytoplasmic + 30 tRNA(Ala), cytoplasmic + 28 tRNA(Asn), cytoplasmic + 23 tRNA(Gln), cytoplasmic + 30 tRNA(Gly), cytoplasmic + 37 tRNA(Lys), cytoplasmic + 29 tRNA(Phe), cytoplasmic + 25 tRNA(Pro), cytoplasmic + 38 tRNA(Ser), cytoplasmic + 26 tRNA(Thr), cytoplasmic + 25 tRNA(Asp), cytoplasmic + KLMA 20370 peptide + 15 s_1583 + 37 s_1591 | cytoplasm | - | - | -
r_KLMA_20377_peptide_translation | 543 ATP + 1086 H2O + 543 GTP + 18 Val-tRNA(Val) + 17 Ile-tRNA(Ile) + 22 Leu-tRNA(Leu) + 3 Trp-tRNA(Trp) + 5 Met-tRNA(Met) + 5 Cys-tRNA(Cys) + 8 His-tRNA(His) + 7 Tyr-tRNA(Tyr) + 19 Ala-tRNA(Ala) + 10 Asn-tRNA(Asn) + 10 Gln-tRNA(Gln) + 18 Gly-tRNA(Gly) + 19 Lys-tRNA(Lys) + 17 Phe-tRNA(Phe) + 13 Pro-tRNA(Pro) + 13 Ser-tRNA(Ser) + 20 Thr-tRNA(Thr) + 22 Asp-tRNA(Asp) + 10 s_0428 + 15 s_0748 -> 1086 H+ + 543 ADP + 1086 phosphate + 543 GDP + 18 tRNA(Val), cytoplasmic + 17 tRNA(Ile), cytoplasmic + 22 tRNA(Leu), cytoplasmic + 3 tRNA(Trp), cytoplasmic + 5 tRNA(Met), cytoplasmic + 5 tRNA(Cys), cytoplasmic + 8 tRNA(His), cytoplasmic + 7 tRNA(Tyr), cytoplasmic + 19 tRNA(Ala), cytoplasmic + 10 tRNA(Asn), cytoplasmic + 10 tRNA(Gln), cytoplasmic + 18 tRNA(Gly), cytoplasmic + 19 tRNA(Lys), cytoplasmic + 17 tRNA(Phe), cytoplasmic + 13 tRNA(Pro), cytoplasmic + 13 tRNA(Ser), cytoplasmic + 20 tRNA(Thr), cytoplasmic + 22 tRNA(Asp), cytoplasmic + KLMA 20377 peptide + 10 s_1583 + 15 s_1591 | cytoplasm | - | - | -
r_KLMA_20402_peptide_translation | 1063 ATP + 2126 H2O + 1063 GTP + 42 Val-tRNA(Val) + 42 Ile-tRNA(Ile) + 60 Leu-tRNA(Leu) + 9 Trp-tRNA(Trp) + 15 Met-tRNA(Met) + 12 Cys-tRNA(Cys) + 5 His-tRNA(His) + 22 Tyr-tRNA(Tyr) + 28 Ala-tRNA(Ala) + 21 Asn-tRNA(Asn) + 20 Gln-tRNA(Gln) + 45 Gly-tRNA(Gly) + 14 Lys-tRNA(Lys) + 30 Phe-tRNA(Phe) + 22 Pro-tRNA(Pro) + 57 Ser-tRNA(Ser) + 24 Thr-tRNA(Thr) + 19 Asp-tRNA(Asp) + 25 s_0428 + 19 s_0748 -> 2126 H+ + 1063 ADP + 2126 phosphate + 1063 GDP + 42 tRNA(Val), cytoplasmic + 42 tRNA(Ile), cytoplasmic + 60 tRNA(Leu), cytoplasmic + 9 tRNA(Trp), cytoplasmic + 15 tRNA(Met), cytoplasmic + 12 tRNA(Cys), cytoplasmic + 5 tRNA(His), cytoplasmic + 22 tRNA(Tyr), cytoplasmic + 28 tRNA(Ala), cytoplasmic + 21 tRNA(Asn), cytoplasmic + 20 tRNA(Gln), cytoplasmic + 45 tRNA(Gly), cytoplasmic + 14 tRNA(Lys), cytoplasmic + 30 tRNA(Phe), cytoplasmic + 22 tRNA(Pro), cytoplasmic + 57 tRNA(Ser), cytoplasmic + 24 tRNA(Thr), cytoplasmic + 19 tRNA(Asp), cytoplasmic + KLMA 20402 peptide + 25 s_1583 + 19 s_1591 | cytoplasm | - | - | -
r_KLMA_20405_peptide_translation | 897 ATP + 1794 H2O + 897 GTP + 35 Val-tRNA(Val) + 44 Ile-tRNA(Ile) + 64 Leu-tRNA(Leu) + 6 Trp-tRNA(Trp) + 12 Met-tRNA(Met) + 7 Cys-tRNA(Cys) + 8 His-tRNA(His) + 19 Tyr-tRNA(Tyr) + 25 Ala-tRNA(Ala) + 15 Asn-tRNA(Asn) + 11 Gln-tRNA(Gln) + 27 Gly-tRNA(Gly) + 22 Lys-tRNA(Lys) + 38 Phe-tRNA(Phe) + 22 Pro-tRNA(Pro) + 30 Ser-tRNA(Ser) + 19 Thr-tRNA(Thr) + 18 Asp-tRNA(Asp) + 12 s_0428 + 14 s_0748 -> 1794 H+ + 897 ADP + 1794 phosphate + 897 GDP + 35 tRNA(Val), cytoplasmic + 44 tRNA(Ile), cytoplasmic + 64 tRNA(Leu), cytoplasmic + 6 tRNA(Trp), cytoplasmic + 12 tRNA(Met), cytoplasmic + 7 tRNA(Cys), cytoplasmic + 8 tRNA(His), cytoplasmic + 19 tRNA(Tyr), cytoplasmic + 25 tRNA(Ala), cytoplasmic + 15 tRNA(Asn), cytoplasmic + 11 tRNA(Gln), cytoplasmic + 27 tRNA(Gly), cytoplasmic + 22 tRNA(Lys), cytoplasmic + 38 tRNA(Phe), cytoplasmic + 22 tRNA(Pro), cytoplasmic + 30 tRNA(Ser), cytoplasmic + 19 tRNA(Thr), cytoplasmic + 18 tRNA(Asp), cytoplasmic + KLMA 20405 peptide + 12 s_1583 + 14 s_1591 | cytoplasm | - | - | -
r_KLMA_20407_peptide_translation | 325 ATP + 650 H2O + 325 GTP + 15 Val-tRNA(Val) + 5 Ile-tRNA(Ile) + 15 Leu-tRNA(Leu) + Trp-tRNA(Trp) + 2 Met-tRNA(Met) + 4 Cys-tRNA(Cys) + His-tRNA(His) + 7 Tyr-tRNA(Tyr) + 5 Ala-tRNA(Ala) + 9 Asn-tRNA(Asn) + 6 Gln-tRNA(Gln) + 13 Gly-tRNA(Gly) + 21 Lys-tRNA(Lys) + 13 Phe-tRNA(Phe) + 9 Pro-tRNA(Pro) + 12 Ser-tRNA(Ser) + 3 Thr-tRNA(Thr) + 6 Asp-tRNA(Asp) + s_0428 + 14 s_0748 -> 650 H+ + 325 ADP + 650 phosphate + 325 GDP + 15 tRNA(Val), cytoplasmic + 5 tRNA(Ile), cytoplasmic + 15 tRNA(Leu), cytoplasmic + tRNA(Trp), cytoplasmic + 2 tRNA(Met), cytoplasmic + 4 tRNA(Cys), cytoplasmic + tRNA(His), cytoplasmic + 7 tRNA(Tyr), cytoplasmic + 5 tRNA(Ala), cytoplasmic + 9 tRNA(Asn), cytoplasmic + 6 tRNA(Gln), cytoplasmic + 13 tRNA(Gly), cytoplasmic + 21 tRNA(Lys), cytoplasmic + 13 tRNA(Phe), cytoplasmic + 9 tRNA(Pro), cytoplasmic + 12 tRNA(Ser), cytoplasmic + 3 tRNA(Thr), cytoplasmic + 6 tRNA(Asp), cytoplasmic + KLMA 20407 peptide + s_1583 + 14 s_1591 | cytoplasm | - | - | -
r_KLMA_20408_peptide_translation | 2189 ATP + 4378 H2O + 2189 GTP + 51 Val-tRNA(Val) + 59 Ile-tRNA(Ile) + 110 Leu-tRNA(Leu) + 13 Trp-tRNA(Trp) + 17 Met-tRNA(Met) + 9 Cys-tRNA(Cys) + 19 His-tRNA(His) + 33 Tyr-tRNA(Tyr) + 60 Ala-tRNA(Ala) + 68 Asn-tRNA(Asn) + 42 Gln-tRNA(Gln) + 46 Gly-tRNA(Gly) + 115 Lys-tRNA(Lys) + 46 Phe-tRNA(Phe) + 40 Pro-tRNA(Pro) + 59 Ser-tRNA(Ser) + 50 Thr-tRNA(Thr) + 73 Asp-tRNA(Asp) + 62 s_0428 + 122 s_0748 -> 4378 H+ + 2189 ADP + 4378 phosphate + 2189 GDP + 51 tRNA(Val), cytoplasmic + 59 tRNA(Ile), cytoplasmic + 110 tRNA(Leu), cytoplasmic + 13 tRNA(Trp), cytoplasmic + 17 tRNA(Met), cytoplasmic + 9 tRNA(Cys), cytoplasmic + 19 tRNA(His), cytoplasmic + 33 tRNA(Tyr), cytoplasmic + 60 tRNA(Ala), cytoplasmic + 68 tRNA(Asn), cytoplasmic + 42 tRNA(Gln), cytoplasmic + 46 tRNA(Gly), cytoplasmic + 115 tRNA(Lys), cytoplasmic + 46 tRNA(Phe), cytoplasmic + 40 tRNA(Pro), cytoplasmic + 59 tRNA(Ser), cytoplasmic + 50 tRNA(Thr), cytoplasmic + 73 tRNA(Asp), cytoplasmic + KLMA 20408 peptide + 62 s_1583 + 122 s_1591 | cytoplasm | - | - | -
r_KLMA_20413_peptide_translation | 1107 ATP + 2214 H2O + 1107 GTP + 44 Val-tRNA(Val) + 30 Ile-tRNA(Ile) + 48 Leu-tRNA(Leu) + 5 Trp-tRNA(Trp) + 7 Met-tRNA(Met) + 9 Cys-tRNA(Cys) + 9 His-tRNA(His) + 22 Tyr-tRNA(Tyr) + 42 Ala-tRNA(Ala) + 23 Asn-tRNA(Asn) + 16 Gln-tRNA(Gln) + 52 Gly-tRNA(Gly) + 42 Lys-tRNA(Lys) + 24 Phe-tRNA(Phe) + 22 Pro-tRNA(Pro) + 32 Ser-tRNA(Ser) + 31 Thr-tRNA(Thr) + 38 Asp-tRNA(Asp) + 20 s_0428 + 37 s_0748 -> 2214 H+ + 1107 ADP + 2214 phosphate + 1107 GDP + 44 tRNA(Val), cytoplasmic + 30 tRNA(Ile), cytoplasmic + 48 tRNA(Leu), cytoplasmic + 5 tRNA(Trp), cytoplasmic + 7 tRNA(Met), cytoplasmic + 9 tRNA(Cys), cytoplasmic + 9 tRNA(His), cytoplasmic + 22 tRNA(Tyr), cytoplasmic + 42 tRNA(Ala), cytoplasmic + 23 tRNA(Asn), cytoplasmic + 16 tRNA(Gln), cytoplasmic + 52 tRNA(Gly), cytoplasmic + 42 tRNA(Lys), cytoplasmic + 24 tRNA(Phe), cytoplasmic + 22 tRNA(Pro), cytoplasmic + 32 tRNA(Ser), cytoplasmic + 31 tRNA(Thr), cytoplasmic + 38 tRNA(Asp), cytoplasmic + KLMA 20413 peptide + 20 s_1583 + 37 s_1591 | cytoplasm | - | - | -
r_KLMA_20414_peptide_translation | 731 ATP + 1462 H2O + 731 GTP + 27 Val-tRNA(Val) + 23 Ile-tRNA(Ile) + 33 Leu-tRNA(Leu) + Trp-tRNA(Trp) + 9 Met-tRNA(Met) + 7 Cys-tRNA(Cys) + 9 His-tRNA(His) + 6 Tyr-tRNA(Tyr) + 32 Ala-tRNA(Ala) + 15 Asn-tRNA(Asn) + 16 Gln-tRNA(Gln) + 31 Gly-tRNA(Gly) + 26 Lys-tRNA(Lys) + 11 Phe-tRNA(Phe) + 18 Pro-tRNA(Pro) + 21 Ser-tRNA(Ser) + 21 Thr-tRNA(Thr) + 23 Asp-tRNA(Asp) + 15 s_0428 + 21 s_0748 -> 1462 H+ + 731 ADP + 1462 phosphate + 731 GDP + 27 tRNA(Val), cytoplasmic + 23 tRNA(Ile), cytoplasmic + 33 tRNA(Leu), cytoplasmic + tRNA(Trp), cytoplasmic + 9 tRNA(Met), cytoplasmic + 7 tRNA(Cys), cytoplasmic + 9 tRNA(His), cytoplasmic + 6 tRNA(Tyr), cytoplasmic + 32 tRNA(Ala), cytoplasmic + 15 tRNA(Asn), cytoplasmic + 16 tRNA(Gln), cytoplasmic + 31 tRNA(Gly), cytoplasmic + 26 tRNA(Lys), cytoplasmic + 11 tRNA(Phe), cytoplasmic + 18 tRNA(Pro), cytoplasmic + 21 tRNA(Ser), cytoplasmic + 21 tRNA(Thr), cytoplasmic + 23 tRNA(Asp), cytoplasmic + KLMA 20414 peptide + 15 s_1583 + 21 s_1591 | cytoplasm | - | - | -
r_KLMA_20423_peptide_translation | 967 ATP + 1934 H2O + 967 GTP + 34 Val-tRNA(Val) + 38 Ile-tRNA(Ile) + 64 Leu-tRNA(Leu) + 8 Trp-tRNA(Trp) + 12 Met-tRNA(Met) + 9 Cys-tRNA(Cys) + 12 His-tRNA(His) + 19 Tyr-tRNA(Tyr) + 33 Ala-tRNA(Ala) + 17 Asn-tRNA(Asn) + 14 Gln-tRNA(Gln) + 30 Gly-tRNA(Gly) + 15 Lys-tRNA(Lys) + 34 Phe-tRNA(Phe) + 19 Pro-tRNA(Pro) + 58 Ser-tRNA(Ser) + 31 Thr-tRNA(Thr) + 11 Asp-tRNA(Asp) + 12 s_0428 + 13 s_0748 -> 1934 H+ + 967 ADP + 1934 phosphate + 967 GDP + 34 tRNA(Val), cytoplasmic + 38 tRNA(Ile), cytoplasmic + 64 tRNA(Leu), cytoplasmic + 8 tRNA(Trp), cytoplasmic + 12 tRNA(Met), cytoplasmic + 9 tRNA(Cys), cytoplasmic + 12 tRNA(His), cytoplasmic + 19 tRNA(Tyr), cytoplasmic + 33 tRNA(Ala), cytoplasmic + 17 tRNA(Asn), cytoplasmic + 14 tRNA(Gln), cytoplasmic + 30 tRNA(Gly), cytoplasmic + 15 tRNA(Lys), cytoplasmic + 34 tRNA(Phe), cytoplasmic + 19 tRNA(Pro), cytoplasmic + 58 tRNA(Ser), cytoplasmic + 31 tRNA(Thr), cytoplasmic + 11 tRNA(Asp), cytoplasmic + KLMA 20423 peptide + 12 s_1583 + 13 s_1591 | cytoplasm | - | - | -
r_KLMA_20424_peptide_translation | 963 ATP + 1926 H2O + 963 GTP + 36 Val-tRNA(Val) + 33 Ile-tRNA(Ile) + 64 Leu-tRNA(Leu) + 5 Trp-tRNA(Trp) + 13 Met-tRNA(Met) + Cys-tRNA(Cys) + His-tRNA(His) + 20 Tyr-tRNA(Tyr) + 35 Ala-tRNA(Ala) + 14 Asn-tRNA(Asn) + 23 Gln-tRNA(Gln) + 41 Gly-tRNA(Gly) + 24 Lys-tRNA(Lys) + 31 Phe-tRNA(Phe) + 21 Pro-tRNA(Pro) + 34 Ser-tRNA(Ser) + 36 Thr-tRNA(Thr) + 12 Asp-tRNA(Asp) + 16 s_0428 + 21 s_0748 -> 1926 H+ + 963 ADP + 1926 phosphate + 963 GDP + 36 tRNA(Val), cytoplasmic + 33 tRNA(Ile), cytoplasmic + 64 tRNA(Leu), cytoplasmic + 5 tRNA(Trp), cytoplasmic + 13 tRNA(Met), cytoplasmic + tRNA(Cys), cytoplasmic + tRNA(His), cytoplasmic + 20 tRNA(Tyr), cytoplasmic + 35 tRNA(Ala), cytoplasmic + 14 tRNA(Asn), cytoplasmic + 23 tRNA(Gln), cytoplasmic + 41 tRNA(Gly), cytoplasmic + 24 tRNA(Lys), cytoplasmic + 31 tRNA(Phe), cytoplasmic + 21 tRNA(Pro), cytoplasmic + 34 tRNA(Ser), cytoplasmic + 36 tRNA(Thr), cytoplasmic + 12 tRNA(Asp), cytoplasmic + KLMA 20424 peptide + 16 s_1583 + 21 s_1591 | cytoplasm | - | - | -
r_KLMA_20431_peptide_translation | 905 ATP + 1810 H2O + 905 GTP + 16 Val-tRNA(Val) + 31 Ile-tRNA(Ile) + 51 Leu-tRNA(Leu) + 5 Trp-tRNA(Trp) + 7 Met-tRNA(Met) + 5 Cys-tRNA(Cys) + 9 His-tRNA(His) + 23 Tyr-tRNA(Tyr) + 21 Ala-tRNA(Ala) + 23 Asn-tRNA(Asn) + 14 Gln-tRNA(Gln) + 33 Gly-tRNA(Gly) + 29 Lys-tRNA(Lys) + 17 Phe-tRNA(Phe) + 21 Pro-tRNA(Pro) + 35 Ser-tRNA(Ser) + 34 Thr-tRNA(Thr) + 25 Asp-tRNA(Asp) + 22 s_0428 + 31 s_0748 -> 1810 H+ + 905 ADP + 1810 phosphate + 905 GDP + 16 tRNA(Val), cytoplasmic + 31 tRNA(Ile), cytoplasmic + 51 tRNA(Leu), cytoplasmic + 5 tRNA(Trp), cytoplasmic + 7 tRNA(Met), cytoplasmic + 5 tRNA(Cys), cytoplasmic + 9 tRNA(His), cytoplasmic + 23 tRNA(Tyr), cytoplasmic + 21 tRNA(Ala), cytoplasmic + 23 tRNA(Asn), cytoplasmic + 14 tRNA(Gln), cytoplasmic + 33 tRNA(Gly), cytoplasmic + 29 tRNA(Lys), cytoplasmic + 17 tRNA(Phe), cytoplasmic + 21 tRNA(Pro), cytoplasmic + 35 tRNA(Ser), cytoplasmic + 34 tRNA(Thr), cytoplasmic + 25 tRNA(Asp), cytoplasmic + KLMA 20431 peptide + 22 s_1583 + 31 s_1591 | cytoplasm | - | - | -
r_KLMA_20433_peptide_translation | 745 ATP + 1490 H2O + 745 GTP + 30 Val-tRNA(Val) + 23 Ile-tRNA(Ile) + 36 Leu-tRNA(Leu) + 5 Trp-tRNA(Trp) + 13 Met-tRNA(Met) + 5 Cys-tRNA(Cys) + 2 His-tRNA(His) + 11 Tyr-tRNA(Tyr) + 31 Ala-tRNA(Ala) + 13 Asn-tRNA(Asn) + 24 Gln-tRNA(Gln) + 22 Gly-tRNA(Gly) + 27 Lys-tRNA(Lys) + 14 Phe-tRNA(Phe) + 20 Pro-tRNA(Pro) + 28 Ser-tRNA(Ser) + 20 Thr-tRNA(Thr) + 12 Asp-tRNA(Asp) + 18 s_0428 + 18 s_0748 -> 1490 H+ + 745 ADP + 1490 phosphate + 745 GDP + 30 tRNA(Val), cytoplasmic + 23 tRNA(Ile), cytoplasmic + 36 tRNA(Leu), cytoplasmic + 5 tRNA(Trp), cytoplasmic + 13 tRNA(Met), cytoplasmic + 5 tRNA(Cys), cytoplasmic + 2 tRNA(His), cytoplasmic + 11 tRNA(Tyr), cytoplasmic + 31 tRNA(Ala), cytoplasmic + 13 tRNA(Asn), cytoplasmic + 24 tRNA(Gln), cytoplasmic + 22 tRNA(Gly), cytoplasmic + 27 tRNA(Lys), cytoplasmic + 14 tRNA(Phe), cytoplasmic + 20 tRNA(Pro), cytoplasmic + 28 tRNA(Ser), cytoplasmic + 20 tRNA(Thr), cytoplasmic + 12 tRNA(Asp), cytoplasmic + KLMA 20433 peptide + 18 s_1583 + 18 s_1591 | cytoplasm | - | - | -
r_KLMA_20447_peptide_translation | 1025 ATP + 2050 H2O + 1025 GTP + 27 Val-tRNA(Val) + 49 Ile-tRNA(Ile) + 48 Leu-tRNA(Leu) + 5 Trp-tRNA(Trp) + 10 Met-tRNA(Met) + 5 Cys-tRNA(Cys) + 12 His-tRNA(His) + 26 Tyr-tRNA(Tyr) + 19 Ala-tRNA(Ala) + 29 Asn-tRNA(Asn) + 18 Gln-tRNA(Gln) + 10 Gly-tRNA(Gly) + 35 Lys-tRNA(Lys) + 29 Phe-tRNA(Phe) + 23 Pro-tRNA(Pro) + 37 Ser-tRNA(Ser) + 24 Thr-tRNA(Thr) + 41 Asp-tRNA(Asp) + 18 s_0428 + 47 s_0748 -> 2050 H+ + 1025 ADP + 2050 phosphate + 1025 GDP + 27 tRNA(Val), cytoplasmic + 49 tRNA(Ile), cytoplasmic + 48 tRNA(Leu), cytoplasmic + 5 tRNA(Trp), cytoplasmic + 10 tRNA(Met), cytoplasmic + 5 tRNA(Cys), cytoplasmic + 12 tRNA(His), cytoplasmic + 26 tRNA(Tyr), cytoplasmic + 19 tRNA(Ala), cytoplasmic + 29 tRNA(Asn), cytoplasmic + 18 tRNA(Gln), cytoplasmic + 10 tRNA(Gly), cytoplasmic + 35 tRNA(Lys), cytoplasmic + 29 tRNA(Phe), cytoplasmic + 23 tRNA(Pro), cytoplasmic + 37 tRNA(Ser), cytoplasmic + 24 tRNA(Thr), cytoplasmic + 41 tRNA(Asp), cytoplasmic + KLMA 20447 peptide + 18 s_1583 + 47 s_1591 | cytoplasm | - | - | -
r_KLMA_20454_peptide_translation | 799 ATP + 1598 H2O + 799 GTP + 30 Val-tRNA(Val) + 26 Ile-tRNA(Ile) + 41 Leu-tRNA(Leu) + 4 Trp-tRNA(Trp) + 6 Met-tRNA(Met) + 7 Cys-tRNA(Cys) + 13 His-tRNA(His) + 9 Tyr-tRNA(Tyr) + 34 Ala-tRNA(Ala) + 16 Asn-tRNA(Asn) + 19 Gln-tRNA(Gln) + 27 Gly-tRNA(Gly) + 25 Lys-tRNA(Lys) + 16 Phe-tRNA(Phe) + 21 Pro-tRNA(Pro) + 41 Ser-tRNA(Ser) + 21 Thr-tRNA(Thr) + 22 Asp-tRNA(Asp) + 5 s_0428 + 16 s_0748 -> 1598 H+ + 799 ADP + 1598 phosphate + 799 GDP + 30 tRNA(Val), cytoplasmic + 26 tRNA(Ile), cytoplasmic + 41 tRNA(Leu), cytoplasmic + 4 tRNA(Trp), cytoplasmic + 6 tRNA(Met), cytoplasmic + 7 tRNA(Cys), cytoplasmic + 13 tRNA(His), cytoplasmic + 9 tRNA(Tyr), cytoplasmic + 34 tRNA(Ala), cytoplasmic + 16 tRNA(Asn), cytoplasmic + 19 tRNA(Gln), cytoplasmic + 27 tRNA(Gly), cytoplasmic + 25 tRNA(Lys), cytoplasmic + 16 tRNA(Phe), cytoplasmic + 21 tRNA(Pro), cytoplasmic + 41 tRNA(Ser), cytoplasmic + 21 tRNA(Thr), cytoplasmic + 22 tRNA(Asp), cytoplasmic + KLMA 20454 peptide + 5 s_1583 + 16 s_1591 | cytoplasm | - | - | -
r_KLMA_20459_peptide_translation | 1283 ATP + 2566 H2O + 1283 GTP + 45 Val-tRNA(Val) + 37 Ile-tRNA(Ile) + 49 Leu-tRNA(Leu) + Trp-tRNA(Trp) + 9 Met-tRNA(Met) + 5 Cys-tRNA(Cys) + 5 His-tRNA(His) + 13 Tyr-tRNA(Tyr) + 60 Ala-tRNA(Ala) + 30 Asn-tRNA(Asn) + 24 Gln-tRNA(Gln) + 47 Gly-tRNA(Gly) + 47 Lys-tRNA(Lys) + 24 Phe-tRNA(Phe) + 28 Pro-tRNA(Pro) + 38 Ser-tRNA(Ser) + 50 Thr-tRNA(Thr) + 44 Asp-tRNA(Asp) + 29 s_0428 + 56 s_0748 -> 2566 H+ + 1283 ADP + 2566 phosphate + 1283 GDP + 45 tRNA(Val), cytoplasmic + 37 tRNA(Ile), cytoplasmic + 49 tRNA(Leu), cytoplasmic + tRNA(Trp), cytoplasmic + 9 tRNA(Met), cytoplasmic + 5 tRNA(Cys), cytoplasmic + 5 tRNA(His), cytoplasmic + 13 tRNA(Tyr), cytoplasmic + 60 tRNA(Ala), cytoplasmic + 30 tRNA(Asn), cytoplasmic + 24 tRNA(Gln), cytoplasmic + 47 tRNA(Gly), cytoplasmic + 47 tRNA(Lys), cytoplasmic + 24 tRNA(Phe), cytoplasmic + 28 tRNA(Pro), cytoplasmic + 38 tRNA(Ser), cytoplasmic + 50 tRNA(Thr), cytoplasmic + 44 tRNA(Asp), cytoplasmic + KLMA 20459 peptide + 29 s_1583 + 56 s_1591 | cytoplasm | - | - | -
r_KLMA_20462_peptide_translation | 1239 ATP + 2478 H2O + 1239 GTP + 52 Val-tRNA(Val) + 51 Ile-tRNA(Ile) + 58 Leu-tRNA(Leu) + 7 Trp-tRNA(Trp) + 19 Met-tRNA(Met) + 18 Cys-tRNA(Cys) + 5 His-tRNA(His) + 20 Tyr-tRNA(Tyr) + 48 Ala-tRNA(Ala) + 15 Asn-tRNA(Asn) + 23 Gln-tRNA(Gln) + 51 Gly-tRNA(Gly) + 21 Lys-tRNA(Lys) + 34 Phe-tRNA(Phe) + 32 Pro-tRNA(Pro) + 51 Ser-tRNA(Ser) + 41 Thr-tRNA(Thr) + 23 Asp-tRNA(Asp) + 18 s_0428 + 32 s_0748 -> 2478 H+ + 1239 ADP + 2478 phosphate + 1239 GDP + 52 tRNA(Val), cytoplasmic + 51 tRNA(Ile), cytoplasmic + 58 tRNA(Leu), cytoplasmic + 7 tRNA(Trp), cytoplasmic + 19 tRNA(Met), cytoplasmic + 18 tRNA(Cys), cytoplasmic + 5 tRNA(His), cytoplasmic + 20 tRNA(Tyr), cytoplasmic + 48 tRNA(Ala), cytoplasmic + 15 tRNA(Asn), cytoplasmic + 23 tRNA(Gln), cytoplasmic + 51 tRNA(Gly), cytoplasmic + 21 tRNA(Lys), cytoplasmic + 34 tRNA(Phe), cytoplasmic + 32 tRNA(Pro), cytoplasmic + 51 tRNA(Ser), cytoplasmic + 41 tRNA(Thr), cytoplasmic + 23 tRNA(Asp), cytoplasmic + KLMA 20462 peptide + 18 s_1583 + 32 s_1591 | cytoplasm | - | - | -
r_KLMA_20466_peptide_translation | 1273 ATP + 2546 H2O + 1273 GTP + 38 Val-tRNA(Val) + 30 Ile-tRNA(Ile) + 48 Leu-tRNA(Leu) + 7 Trp-tRNA(Trp) + 16 Met-tRNA(Met) + 12 Cys-tRNA(Cys) + 25 His-tRNA(His) + 20 Tyr-tRNA(Tyr) + 64 Ala-tRNA(Ala) + 21 Asn-tRNA(Asn) + 23 Gln-tRNA(Gln) + 59 Gly-tRNA(Gly) + 30 Lys-tRNA(Lys) + 22 Phe-tRNA(Phe) + 25 Pro-tRNA(Pro) + 32 Ser-tRNA(Ser) + 46 Thr-tRNA(Thr) + 38 Asp-tRNA(Asp) + 38 s_0428 + 42 s_0748 -> 2546 H+ + 1273 ADP + 2546 phosphate + 1273 GDP + 38 tRNA(Val), cytoplasmic + 30 tRNA(Ile), cytoplasmic + 48 tRNA(Leu), cytoplasmic + 7 tRNA(Trp), cytoplasmic + 16 tRNA(Met), cytoplasmic + 12 tRNA(Cys), cytoplasmic + 25 tRNA(His), cytoplasmic + 20 tRNA(Tyr), cytoplasmic + 64 tRNA(Ala), cytoplasmic + 21 tRNA(Asn), cytoplasmic + 23 tRNA(Gln), cytoplasmic + 59 tRNA(Gly), cytoplasmic + 30 tRNA(Lys), cytoplasmic + 22 tRNA(Phe), cytoplasmic + 25 tRNA(Pro), cytoplasmic + 32 tRNA(Ser), cytoplasmic + 46 tRNA(Thr), cytoplasmic + 38 tRNA(Asp), cytoplasmic + KLMA 20466 peptide + 38 s_1583 + 42 s_1591 | cytoplasm | - | - | -
r_KLMA_20468_peptide_translation | 593 ATP + 1186 H2O + 593 GTP + 20 Val-tRNA(Val) + 17 Ile-tRNA(Ile) + 23 Leu-tRNA(Leu) + 3 Trp-tRNA(Trp) + 5 Met-tRNA(Met) + 2 Cys-tRNA(Cys) + 7 His-tRNA(His) + 10 Tyr-tRNA(Tyr) + 18 Ala-tRNA(Ala) + 15 Asn-tRNA(Asn) + 8 Gln-tRNA(Gln) + 21 Gly-tRNA(Gly) + 32 Lys-tRNA(Lys) + 20 Phe-tRNA(Phe) + 18 Pro-tRNA(Pro) + 24 Ser-tRNA(Ser) + 21 Thr-tRNA(Thr) + 15 Asp-tRNA(Asp) + 3 s_0428 + 14 s_0748 -> 1186 H+ + 593 ADP + 1186 phosphate + 593 GDP + 20 tRNA(Val), cytoplasmic + 17 tRNA(Ile), cytoplasmic + 23 tRNA(Leu), cytoplasmic + 3 tRNA(Trp), cytoplasmic + 5 tRNA(Met), cytoplasmic + 2 tRNA(Cys), cytoplasmic + 7 tRNA(His), cytoplasmic + 10 tRNA(Tyr), cytoplasmic + 18 tRNA(Ala), cytoplasmic + 15 tRNA(Asn), cytoplasmic + 8 tRNA(Gln), cytoplasmic + 21 tRNA(Gly), cytoplasmic + 32 tRNA(Lys), cytoplasmic + 20 tRNA(Phe), cytoplasmic + 18 tRNA(Pro), cytoplasmic + 24 tRNA(Ser), cytoplasmic + 21 tRNA(Thr), cytoplasmic + 15 tRNA(Asp), cytoplasmic + KLMA 20468 peptide + 3 s_1583 + 14 s_1591 | cytoplasm | - | - | -
r_KLMA_20471_peptide_translation | 2047 ATP + 4094 H2O + 2047 GTP + 64 Val-tRNA(Val) + 77 Ile-tRNA(Ile) + 120 Leu-tRNA(Leu) + 4 Trp-tRNA(Trp) + 20 Met-tRNA(Met) + 31 Cys-tRNA(Cys) + 12 His-tRNA(His) + 42 Tyr-tRNA(Tyr) + 42 Ala-tRNA(Ala) + 60 Asn-tRNA(Asn) + 32 Gln-tRNA(Gln) + 66 Gly-tRNA(Gly) + 61 Lys-tRNA(Lys) + 62 Phe-tRNA(Phe) + 40 Pro-tRNA(Pro) + 84 Ser-tRNA(Ser) + 60 Thr-tRNA(Thr) + 52 Asp-tRNA(Asp) + 31 s_0428 + 63 s_0748 -> 4094 H+ + 2047 ADP + 4094 phosphate + 2047 GDP + 64 tRNA(Val), cytoplasmic + 77 tRNA(Ile), cytoplasmic + 120 tRNA(Leu), cytoplasmic + 4 tRNA(Trp), cytoplasmic + 20 tRNA(Met), cytoplasmic + 31 tRNA(Cys), cytoplasmic + 12 tRNA(His), cytoplasmic + 42 tRNA(Tyr), cytoplasmic + 42 tRNA(Ala), cytoplasmic + 60 tRNA(Asn), cytoplasmic + 32 tRNA(Gln), cytoplasmic + 66 tRNA(Gly), cytoplasmic + 61 tRNA(Lys), cytoplasmic + 62 tRNA(Phe), cytoplasmic + 40 tRNA(Pro), cytoplasmic + 84 tRNA(Ser), cytoplasmic + 60 tRNA(Thr), cytoplasmic + 52 tRNA(Asp), cytoplasmic + KLMA 20471 peptide + 31 s_1583 + 63 s_1591 | cytoplasm | - | - | -
r_KLMA_20473_peptide_translation | 4115 ATP + 8230 H2O + 4115 GTP + 104 Val-tRNA(Val) + 128 Ile-tRNA(Ile) + 178 Leu-tRNA(Leu) + 19 Trp-tRNA(Trp) + 56 Met-tRNA(Met) + 27 Cys-tRNA(Cys) + 46 His-tRNA(His) + 61 Tyr-tRNA(Tyr) + 83 Ala-tRNA(Ala) + 150 Asn-tRNA(Asn) + 83 Gln-tRNA(Gln) + 92 Gly-tRNA(Gly) + 166 Lys-tRNA(Lys) + 88 Phe-tRNA(Phe) + 80 Pro-tRNA(Pro) + 205 Ser-tRNA(Ser) + 131 Thr-tRNA(Thr) + 125 Asp-tRNA(Asp) + 95 s_0428 + 140 s_0748 -> 8230 H+ + 4115 ADP + 8230 phosphate + 4115 GDP + 104 tRNA(Val), cytoplasmic + 128 tRNA(Ile), cytoplasmic + 178 tRNA(Leu), cytoplasmic + 19 tRNA(Trp), cytoplasmic + 56 tRNA(Met), cytoplasmic + 27 tRNA(Cys), cytoplasmic + 46 tRNA(His), cytoplasmic + 61 tRNA(Tyr), cytoplasmic + 83 tRNA(Ala), cytoplasmic + 150 tRNA(Asn), cytoplasmic + 83 tRNA(Gln), cytoplasmic + 92 tRNA(Gly), cytoplasmic + 166 tRNA(Lys), cytoplasmic + 88 tRNA(Phe), cytoplasmic + 80 tRNA(Pro), cytoplasmic + 205 tRNA(Ser), cytoplasmic + 131 tRNA(Thr), cytoplasmic + 125 tRNA(Asp), cytoplasmic + KLMA 20473 peptide + 95 s_1583 + 140 s_1591 | cytoplasm | - | - | -
r_KLMA_20483_peptide_translation | 727 ATP + 1454 H2O + 727 GTP + 29 Val-tRNA(Val) + 23 Ile-tRNA(Ile) + 42 Leu-tRNA(Leu) + 4 Trp-tRNA(Trp) + 7 Met-tRNA(Met) + 2 Cys-tRNA(Cys) + 6 His-tRNA(His) + 5 Tyr-tRNA(Tyr) + 37 Ala-tRNA(Ala) + 16 Asn-tRNA(Asn) + 6 Gln-tRNA(Gln) + 30 Gly-tRNA(Gly) + 23 Lys-tRNA(Lys) + 9 Phe-tRNA(Phe) + 22 Pro-tRNA(Pro) + 27 Ser-tRNA(Ser) + 16 Thr-tRNA(Thr) + 20 Asp-tRNA(Asp) + 13 s_0428 + 26 s_0748 -> 1454 H+ + 727 ADP + 1454 phosphate + 727 GDP + 29 tRNA(Val), cytoplasmic + 23 tRNA(Ile), cytoplasmic + 42 tRNA(Leu), cytoplasmic + 4 tRNA(Trp), cytoplasmic + 7 tRNA(Met), cytoplasmic + 2 tRNA(Cys), cytoplasmic + 6 tRNA(His), cytoplasmic + 5 tRNA(Tyr), cytoplasmic + 37 tRNA(Ala), cytoplasmic + 16 tRNA(Asn), cytoplasmic + 6 tRNA(Gln), cytoplasmic + 30 tRNA(Gly), cytoplasmic + 23 tRNA(Lys), cytoplasmic + 9 tRNA(Phe), cytoplasmic + 22 tRNA(Pro), cytoplasmic + 27 tRNA(Ser), cytoplasmic + 16 tRNA(Thr), cytoplasmic + 20 tRNA(Asp), cytoplasmic + KLMA 20483 peptide + 13 s_1583 + 26 s_1591 | cytoplasm | - | - | -
r_KLMA_20484_peptide_translation | 987 ATP + 1974 H2O + 987 GTP + 28 Val-tRNA(Val) + 35 Ile-tRNA(Ile) + 46 Leu-tRNA(Leu) + 3 Trp-tRNA(Trp) + 16 Met-tRNA(Met) + 5 Cys-tRNA(Cys) + 16 His-tRNA(His) + 21 Tyr-tRNA(Tyr) + 45 Ala-tRNA(Ala) + 17 Asn-tRNA(Asn) + 9 Gln-tRNA(Gln) + 37 Gly-tRNA(Gly) + 30 Lys-tRNA(Lys) + 10 Phe-tRNA(Phe) + 20 Pro-tRNA(Pro) + 32 Ser-tRNA(Ser) + 29 Thr-tRNA(Thr) + 25 Asp-tRNA(Asp) + 32 s_0428 + 37 s_0748 -> 1974 H+ + 987 ADP + 1974 phosphate + 987 GDP + 28 tRNA(Val), cytoplasmic + 35 tRNA(Ile), cytoplasmic + 46 tRNA(Leu), cytoplasmic + 3 tRNA(Trp), cytoplasmic + 16 tRNA(Met), cytoplasmic + 5 tRNA(Cys), cytoplasmic + 16 tRNA(His), cytoplasmic + 21 tRNA(Tyr), cytoplasmic + 45 tRNA(Ala), cytoplasmic + 17 tRNA(Asn), cytoplasmic + 9 tRNA(Gln), cytoplasmic + 37 tRNA(Gly), cytoplasmic + 30 tRNA(Lys), cytoplasmic + 10 tRNA(Phe), cytoplasmic + 20 tRNA(Pro), cytoplasmic + 32 tRNA(Ser), cytoplasmic + 29 tRNA(Thr), cytoplasmic + 25 tRNA(Asp), cytoplasmic + KLMA 20484 peptide + 32 s_1583 + 37 s_1591 | cytoplasm | - | - | -
r_KLMA_20485_peptide_translation | 551 ATP + 1102 H2O + 551 GTP + 19 Val-tRNA(Val) + 14 Ile-tRNA(Ile) + 23 Leu-tRNA(Leu) + 6 Trp-tRNA(Trp) + 11 Met-tRNA(Met) + 5 Cys-tRNA(Cys) + 8 His-tRNA(His) + 7 Tyr-tRNA(Tyr) + 27 Ala-tRNA(Ala) + 6 Asn-tRNA(Asn) + 10 Gln-tRNA(Gln) + 26 Gly-tRNA(Gly) + 13 Lys-tRNA(Lys) + 14 Phe-tRNA(Phe) + 10 Pro-tRNA(Pro) + 24 Ser-tRNA(Ser) + 17 Thr-tRNA(Thr) + 8 Asp-tRNA(Asp) + 15 s_0428 + 12 s_0748 -> 1102 H+ + 551 ADP + 1102 phosphate + 551 GDP + 19 tRNA(Val), cytoplasmic + 14 tRNA(Ile), cytoplasmic + 23 tRNA(Leu), cytoplasmic + 6 tRNA(Trp), cytoplasmic + 11 tRNA(Met), cytoplasmic + 5 tRNA(Cys), cytoplasmic + 8 tRNA(His), cytoplasmic + 7 tRNA(Tyr), cytoplasmic + 27 tRNA(Ala), cytoplasmic + 6 tRNA(Asn), cytoplasmic + 10 tRNA(Gln), cytoplasmic + 26 tRNA(Gly), cytoplasmic + 13 tRNA(Lys), cytoplasmic + 14 tRNA(Phe), cytoplasmic + 10 tRNA(Pro), cytoplasmic + 24 tRNA(Ser), cytoplasmic + 17 tRNA(Thr), cytoplasmic + 8 tRNA(Asp), cytoplasmic + KLMA 20485 peptide + 15 s_1583 + 12 s_1591 | cytoplasm | - | - | -
r_KLMA_20490_peptide_translation | 1121 ATP + 2242 H2O + 1121 GTP + 39 Val-tRNA(Val) + 46 Ile-tRNA(Ile) + 59 Leu-tRNA(Leu) + 17 Trp-tRNA(Trp) + 16 Met-tRNA(Met) + 11 Cys-tRNA(Cys) + 8 His-tRNA(His) + 25 Tyr-tRNA(Tyr) + 36 Ala-tRNA(Ala) + 23 Asn-tRNA(Asn) + 14 Gln-tRNA(Gln) + 51 Gly-tRNA(Gly) + 20 Lys-tRNA(Lys) + 39 Phe-tRNA(Phe) + 19 Pro-tRNA(Pro) + 45 Ser-tRNA(Ser) + 30 Thr-tRNA(Thr) + 19 Asp-tRNA(Asp) + 20 s_0428 + 23 s_0748 -> 2242 H+ + 1121 ADP + 2242 phosphate + 1121 GDP + 39 tRNA(Val), cytoplasmic + 46 tRNA(Ile), cytoplasmic + 59 tRNA(Leu), cytoplasmic + 17 tRNA(Trp), cytoplasmic + 16 tRNA(Met), cytoplasmic + 11 tRNA(Cys), cytoplasmic + 8 tRNA(His), cytoplasmic + 25 tRNA(Tyr), cytoplasmic + 36 tRNA(Ala), cytoplasmic + 23 tRNA(Asn), cytoplasmic + 14 tRNA(Gln), cytoplasmic + 51 tRNA(Gly), cytoplasmic + 20 tRNA(Lys), cytoplasmic + 39 tRNA(Phe), cytoplasmic + 19 tRNA(Pro), cytoplasmic + 45 tRNA(Ser), cytoplasmic + 30 tRNA(Thr), cytoplasmic + 19 tRNA(Asp), cytoplasmic + KLMA 20490 peptide + 20 s_1583 + 23 s_1591 | cytoplasm | - | - | -
r_KLMA_20493_peptide_translation | 1193 ATP + 2386 H2O + 1193 GTP + 32 Val-tRNA(Val) + 49 Ile-tRNA(Ile) + 60 Leu-tRNA(Leu) + 4 Trp-tRNA(Trp) + 8 Met-tRNA(Met) + 9 Cys-tRNA(Cys) + 14 His-tRNA(His) + 23 Tyr-tRNA(Tyr) + 35 Ala-tRNA(Ala) + 37 Asn-tRNA(Asn) + 18 Gln-tRNA(Gln) + 30 Gly-tRNA(Gly) + 45 Lys-tRNA(Lys) + 23 Phe-tRNA(Phe) + 31 Pro-tRNA(Pro) + 35 Ser-tRNA(Ser) + 37 Thr-tRNA(Thr) + 29 Asp-tRNA(Asp) + 23 s_0428 + 54 s_0748 -> 2386 H+ + 1193 ADP + 2386 phosphate + 1193 GDP + 32 tRNA(Val), cytoplasmic + 49 tRNA(Ile), cytoplasmic + 60 tRNA(Leu), cytoplasmic + 4 tRNA(Trp), cytoplasmic + 8 tRNA(Met), cytoplasmic + 9 tRNA(Cys), cytoplasmic + 14 tRNA(His), cytoplasmic + 23 tRNA(Tyr), cytoplasmic + 35 tRNA(Ala), cytoplasmic + 37 tRNA(Asn), cytoplasmic + 18 tRNA(Gln), cytoplasmic + 30 tRNA(Gly), cytoplasmic + 45 tRNA(Lys), cytoplasmic + 23 tRNA(Phe), cytoplasmic + 31 tRNA(Pro), cytoplasmic + 35 tRNA(Ser), cytoplasmic + 37 tRNA(Thr), cytoplasmic + 29 tRNA(Asp), cytoplasmic + KLMA 20493 peptide + 23 s_1583 + 54 s_1591 | cytoplasm | - | - | -
r_KLMA_20505_peptide_translation | 2075 ATP + 4150 H2O + 2075 GTP + 58 Val-tRNA(Val) + 99 Ile-tRNA(Ile) + 123 Leu-tRNA(Leu) + 8 Trp-tRNA(Trp) + 30 Met-tRNA(Met) + 9 Cys-tRNA(Cys) + 19 His-tRNA(His) + 43 Tyr-tRNA(Tyr) + 44 Ala-tRNA(Ala) + 50 Asn-tRNA(Asn) + 39 Gln-tRNA(Gln) + 67 Gly-tRNA(Gly) + 53 Lys-tRNA(Lys) + 56 Phe-tRNA(Phe) + 39 Pro-tRNA(Pro) + 97 Ser-tRNA(Ser) + 57 Thr-tRNA(Thr) + 51 Asp-tRNA(Asp) + 38 s_0428 + 57 s_0748 -> 4150 H+ + 2075 ADP + 4150 phosphate + 2075 GDP + 58 tRNA(Val), cytoplasmic + 99 tRNA(Ile), cytoplasmic + 123 tRNA(Leu), cytoplasmic + 8 tRNA(Trp), cytoplasmic + 30 tRNA(Met), cytoplasmic + 9 tRNA(Cys), cytoplasmic + 19 tRNA(His), cytoplasmic + 43 tRNA(Tyr), cytoplasmic + 44 tRNA(Ala), cytoplasmic + 50 tRNA(Asn), cytoplasmic + 39 tRNA(Gln), cytoplasmic + 67 tRNA(Gly), cytoplasmic + 53 tRNA(Lys), cytoplasmic + 56 tRNA(Phe), cytoplasmic + 39 tRNA(Pro), cytoplasmic + 97 tRNA(Ser), cytoplasmic + 57 tRNA(Thr), cytoplasmic + 51 tRNA(Asp), cytoplasmic + KLMA 20505 peptide + 38 s_1583 + 57 s_1591 | cytoplasm | - | - | -
r_KLMA_20544_peptide_translation | 1225 ATP + 2450 H2O + 1225 GTP + 41 Val-tRNA(Val) + 45 Ile-tRNA(Ile) + 61 Leu-tRNA(Leu) + 11 Trp-tRNA(Trp) + 19 Met-tRNA(Met) + 13 Cys-tRNA(Cys) + 7 His-tRNA(His) + 32 Tyr-tRNA(Tyr) + 52 Ala-tRNA(Ala) + 15 Asn-tRNA(Asn) + 12 Gln-tRNA(Gln) + 44 Gly-tRNA(Gly) + 21 Lys-tRNA(Lys) + 35 Phe-tRNA(Phe) + 36 Pro-tRNA(Pro) + 53 Ser-tRNA(Ser) + 37 Thr-tRNA(Thr) + 26 Asp-tRNA(Asp) + 24 s_0428 + 28 s_0748 -> 2450 H+ + 1225 ADP + 2450 phosphate + 1225 GDP + 41 tRNA(Val), cytoplasmic + 45 tRNA(Ile), cytoplasmic + 61 tRNA(Leu), cytoplasmic + 11 tRNA(Trp), cytoplasmic + 19 tRNA(Met), cytoplasmic + 13 tRNA(Cys), cytoplasmic + 7 tRNA(His), cytoplasmic + 32 tRNA(Tyr), cytoplasmic + 52 tRNA(Ala), cytoplasmic + 15 tRNA(Asn), cytoplasmic + 12 tRNA(Gln), cytoplasmic + 44 tRNA(Gly), cytoplasmic + 21 tRNA(Lys), cytoplasmic + 35 tRNA(Phe), cytoplasmic + 36 tRNA(Pro), cytoplasmic + 53 tRNA(Ser), cytoplasmic + 37 tRNA(Thr), cytoplasmic + 26 tRNA(Asp), cytoplasmic + KLMA 20544 peptide + 24 s_1583 + 28 s_1591 | cytoplasm | - | - | -
r_KLMA_20551_peptide_translation | 1055 ATP + 2110 H2O + 1055 GTP + 41 Val-tRNA(Val) + 19 Ile-tRNA(Ile) + 56 Leu-tRNA(Leu) + 8 Trp-tRNA(Trp) + 19 Met-tRNA(Met) + 4 Cys-tRNA(Cys) + 15 His-tRNA(His) + 27 Tyr-tRNA(Tyr) + 29 Ala-tRNA(Ala) + 20 Asn-tRNA(Asn) + 20 Gln-tRNA(Gln) + 33 Gly-tRNA(Gly) + 33 Lys-tRNA(Lys) + 29 Phe-tRNA(Phe) + 25 Pro-tRNA(Pro) + 31 Ser-tRNA(Ser) + 34 Thr-tRNA(Thr) + 29 Asp-tRNA(Asp) + 27 s_0428 + 28 s_0748 -> 2110 H+ + 1055 ADP + 2110 phosphate + 1055 GDP + 41 tRNA(Val), cytoplasmic + 19 tRNA(Ile), cytoplasmic + 56 tRNA(Leu), cytoplasmic + 8 tRNA(Trp), cytoplasmic + 19 tRNA(Met), cytoplasmic + 4 tRNA(Cys), cytoplasmic + 15 tRNA(His), cytoplasmic + 27 tRNA(Tyr), cytoplasmic + 29 tRNA(Ala), cytoplasmic + 20 tRNA(Asn), cytoplasmic + 20 tRNA(Gln), cytoplasmic + 33 tRNA(Gly), cytoplasmic + 33 tRNA(Lys), cytoplasmic + 29 tRNA(Phe), cytoplasmic + 25 tRNA(Pro), cytoplasmic + 31 tRNA(Ser), cytoplasmic + 34 tRNA(Thr), cytoplasmic + 29 tRNA(Asp), cytoplasmic + KLMA 20551 peptide + 27 s_1583 + 28 s_1591 | cytoplasm | - | - | -
r_KLMA_20552_peptide_translation | 839 ATP + 1678 H2O + 839 GTP + 31 Val-tRNA(Val) + 18 Ile-tRNA(Ile) + 39 Leu-tRNA(Leu) + 5 Trp-tRNA(Trp) + 11 Met-tRNA(Met) + 6 Cys-tRNA(Cys) + 10 His-tRNA(His) + 22 Tyr-tRNA(Tyr) + 29 Ala-tRNA(Ala) + 17 Asn-tRNA(Asn) + 13 Gln-tRNA(Gln) + 27 Gly-tRNA(Gly) + 21 Lys-tRNA(Lys) + 17 Phe-tRNA(Phe) + 17 Pro-tRNA(Pro) + 21 Ser-tRNA(Ser) + 23 Thr-tRNA(Thr) + 37 Asp-tRNA(Asp) + 15 s_0428 + 40 s_0748 -> 1678 H+ + 839 ADP + 1678 phosphate + 839 GDP + 31 tRNA(Val), cytoplasmic + 18 tRNA(Ile), cytoplasmic + 39 tRNA(Leu), cytoplasmic + 5 tRNA(Trp), cytoplasmic + 11 tRNA(Met), cytoplasmic + 6 tRNA(Cys), cytoplasmic + 10 tRNA(His), cytoplasmic + 22 tRNA(Tyr), cytoplasmic + 29 tRNA(Ala), cytoplasmic + 17 tRNA(Asn), cytoplasmic + 13 tRNA(Gln), cytoplasmic + 27 tRNA(Gly), cytoplasmic + 21 tRNA(Lys), cytoplasmic + 17 tRNA(Phe), cytoplasmic + 17 tRNA(Pro), cytoplasmic + 21 tRNA(Ser), cytoplasmic + 23 tRNA(Thr), cytoplasmic + 37 tRNA(Asp), cytoplasmic + KLMA 20552 peptide + 15 s_1583 + 40 s_1591 | cytoplasm | - | - | -
r_KLMA_20559_peptide_translation | 891 ATP + 1782 H2O + 891 GTP + 26 Val-tRNA(Val) + 32 Ile-tRNA(Ile) + 41 Leu-tRNA(Leu) + 4 Trp-tRNA(Trp) + 11 Met-tRNA(Met) + 7 Cys-tRNA(Cys) + 7 His-tRNA(His) + 18 Tyr-tRNA(Tyr) + 28 Ala-tRNA(Ala) + 24 Asn-tRNA(Asn) + 23 Gln-tRNA(Gln) + 25 Gly-tRNA(Gly) + 34 Lys-tRNA(Lys) + 10 Phe-tRNA(Phe) + 18 Pro-tRNA(Pro) + 29 Ser-tRNA(Ser) + 25 Thr-tRNA(Thr) + 29 Asp-tRNA(Asp) + 25 s_0428 + 29 s_0748 -> 1782 H+ + 891 ADP + 1782 phosphate + 891 GDP + 26 tRNA(Val), cytoplasmic + 32 tRNA(Ile), cytoplasmic + 41 tRNA(Leu), cytoplasmic + 4 tRNA(Trp), cytoplasmic + 11 tRNA(Met), cytoplasmic + 7 tRNA(Cys), cytoplasmic + 7 tRNA(His), cytoplasmic + 18 tRNA(Tyr), cytoplasmic + 28 tRNA(Ala), cytoplasmic + 24 tRNA(Asn), cytoplasmic + 23 tRNA(Gln), cytoplasmic + 25 tRNA(Gly), cytoplasmic + 34 tRNA(Lys), cytoplasmic + 10 tRNA(Phe), cytoplasmic + 18 tRNA(Pro), cytoplasmic + 29 tRNA(Ser), cytoplasmic + 25 tRNA(Thr), cytoplasmic + 29 tRNA(Asp), cytoplasmic + KLMA 20559 peptide + 25 s_1583 + 29 s_1591 | cytoplasm | - | - | -
r_KLMA_20566_peptide_translation | 627 ATP + 1254 H2O + 627 GTP + 23 Val-tRNA(Val) + 26 Ile-tRNA(Ile) + 26 Leu-tRNA(Leu) + 7 Trp-tRNA(Trp) + 10 Met-tRNA(Met) + 8 Cys-tRNA(Cys) + 7 His-tRNA(His) + 13 Tyr-tRNA(Tyr) + 12 Ala-tRNA(Ala) + 19 Asn-tRNA(Asn) + 9 Gln-tRNA(Gln) + 21 Gly-tRNA(Gly) + 19 Lys-tRNA(Lys) + 10 Phe-tRNA(Phe) + 9 Pro-tRNA(Pro) + 23 Ser-tRNA(Ser) + 13 Thr-tRNA(Thr) + 23 Asp-tRNA(Asp) + 16 s_0428 + 19 s_0748 -> 1254 H+ + 627 ADP + 1254 phosphate + 627 GDP + 23 tRNA(Val), cytoplasmic + 26 tRNA(Ile), cytoplasmic + 26 tRNA(Leu), cytoplasmic + 7 tRNA(Trp), cytoplasmic + 10 tRNA(Met), cytoplasmic + 8 tRNA(Cys), cytoplasmic + 7 tRNA(His), cytoplasmic + 13 tRNA(Tyr), cytoplasmic + 12 tRNA(Ala), cytoplasmic + 19 tRNA(Asn), cytoplasmic + 9 tRNA(Gln), cytoplasmic + 21 tRNA(Gly), cytoplasmic + 19 tRNA(Lys), cytoplasmic + 10 tRNA(Phe), cytoplasmic + 9 tRNA(Pro), cytoplasmic + 23 tRNA(Ser), cytoplasmic + 13 tRNA(Thr), cytoplasmic + 23 tRNA(Asp), cytoplasmic + KLMA 20566 peptide + 16 s_1583 + 19 s_1591 | cytoplasm | - | - | -
r_KLMA_20568_peptide_translation | 639 ATP + 1278 H2O + 639 GTP + 20 Val-tRNA(Val) + 29 Ile-tRNA(Ile) + 23 Leu-tRNA(Leu) + 7 Met-tRNA(Met) + Cys-tRNA(Cys) + 5 His-tRNA(His) + 6 Tyr-tRNA(Tyr) + 35 Ala-tRNA(Ala) + 7 Asn-tRNA(Asn) + 15 Gln-tRNA(Gln) + 35 Gly-tRNA(Gly) + 20 Lys-tRNA(Lys) + 13 Phe-tRNA(Phe) + 19 Pro-tRNA(Pro) + 17 Ser-tRNA(Ser) + 27 Thr-tRNA(Thr) + 10 Asp-tRNA(Asp) + 11 s_0428 + 19 s_0748 -> 1278 H+ + 639 ADP + 1278 phosphate + 639 GDP + 20 tRNA(Val), cytoplasmic + 29 tRNA(Ile), cytoplasmic + 23 tRNA(Leu), cytoplasmic + 7 tRNA(Met), cytoplasmic + tRNA(Cys), cytoplasmic + 5 tRNA(His), cytoplasmic + 6 tRNA(Tyr), cytoplasmic + 35 tRNA(Ala), cytoplasmic + 7 tRNA(Asn), cytoplasmic + 15 tRNA(Gln), cytoplasmic + 35 tRNA(Gly), cytoplasmic + 20 tRNA(Lys), cytoplasmic + 13 tRNA(Phe), cytoplasmic + 19 tRNA(Pro), cytoplasmic + 17 tRNA(Ser), cytoplasmic + 27 tRNA(Thr), cytoplasmic + 10 tRNA(Asp), cytoplasmic + KLMA 20568 peptide + 11 s_1583 + 19 s_1591 | cytoplasm | - | - | -
r_KLMA_20575_peptide_translation | 739 ATP + 1478 H2O + 739 GTP + 34 Val-tRNA(Val) + 23 Ile-tRNA(Ile) + 35 Leu-tRNA(Leu) + Trp-tRNA(Trp) + 5 Met-tRNA(Met) + 3 Cys-tRNA(Cys) + 7 His-tRNA(His) + 9 Tyr-tRNA(Tyr) + 31 Ala-tRNA(Ala) + 18 Asn-tRNA(Asn) + 11 Gln-tRNA(Gln) + 28 Gly-tRNA(Gly) + 24 Lys-tRNA(Lys) + 13 Phe-tRNA(Phe) + 19 Pro-tRNA(Pro) + 31 Ser-tRNA(Ser) + 27 Thr-tRNA(Thr) + 15 Asp-tRNA(Asp) + 14 s_0428 + 21 s_0748 -> 1478 H+ + 739 ADP + 1478 phosphate + 739 GDP + 34 tRNA(Val), cytoplasmic + 23 tRNA(Ile), cytoplasmic + 35 tRNA(Leu), cytoplasmic + tRNA(Trp), cytoplasmic + 5 tRNA(Met), cytoplasmic + 3 tRNA(Cys), cytoplasmic + 7 tRNA(His), cytoplasmic + 9 tRNA(Tyr), cytoplasmic + 31 tRNA(Ala), cytoplasmic + 18 tRNA(Asn), cytoplasmic + 11 tRNA(Gln), cytoplasmic + 28 tRNA(Gly), cytoplasmic + 24 tRNA(Lys), cytoplasmic + 13 tRNA(Phe), cytoplasmic + 19 tRNA(Pro), cytoplasmic + 31 tRNA(Ser), cytoplasmic + 27 tRNA(Thr), cytoplasmic + 15 tRNA(Asp), cytoplasmic + KLMA 20575 peptide + 14 s_1583 + 21 s_1591 | cytoplasm | - | - | -